glycolysis II (from fructose 6-phosphate) in Acutalibacter muris
Subsystem of KB18 (AGStecher/OMM12-Resource), a genome-scale metabolic model of Acutalibacter muris. It holds 35 reactions and 10 genes.

- 2-Phospho-D-glycerate <=> H2O + Phosphoenolpyruvate in the cytosol. 2-phospho-D-glycerate hydro-lyase (phosphoenolpyruvate-forming) (EC 4.2.1.11), encoded by QQR29671_1. KEGG R00658; MetaNetX MNXR97932.
- H+ + ADP + Phosphoenolpyruvate => Pyruvate + ATP in the cytosol. ATP:pyruvate 2-O-phosphotransferase (EC 2.7.1.40), encoded by QQR28601_1. KEGG R00200; MetaNetX MNXR103371.
- H+ + Phosphoenolpyruvate + GDP => Pyruvate + GTP in the cytosol. GTP:pyruvate 2-O-phosphotransferase (EC 2.7.1.40), encoded by QQR28601_1. KEGG R00430; MetaNetX MNXR100460.
- H+ + Phosphoenolpyruvate + CDP => Pyruvate + CTP in the cytosol. CTP:pyruvate 2-O-phosphotransferase (EC 2.7.1.40), encoded by QQR28601_1. KEGG R00572; MetaNetX MNXR103373.
- CTP + D-fructose-6-phosphate => H+ + CDP + D-fructose-1,6-bisphosphate in the cytosol. CTP:D-fructose-6-phosphate 1-phosphotransferase (EC 2.7.1.11), encoded by QQR29963_1 or QQR30126_1. KEGG R00767; MetaNetX MNXR106674.
- D-fructose-1,6-bisphosphate <=> Glycerone-phosphate + Glyceraldehyde3-phosphate in the cytosol. D-fructose-1,6-bisphosphate D-glyceraldehyde-3-phosphate-lyase (glycerone-phosphate-forming) (EC 4.1.2.13, 4.1.2.7), encoded by QQR30528_1. KEGG R01068; MetaNetX MNXR99459.
- Glyceraldehyde3-phosphate <=> Glycerone-phosphate in the cytosol. D-glyceraldehyde-3-phosphate aldose-ketose-isomerase (EC 5.3.1.1), encoded by QQR29238_1. KEGG R01015; MetaNetX MNXR104918.
- Sedoheptulose 1,7-bisphosphate <=> Glycerone-phosphate + D-Erythrose4-phosphate in the cytosol. Sedoheptulose 1,7-bisphosphate D-glyceraldehyde-3-phosphate-lyase (EC 4.1.2.13, 4.1.2.7), encoded by QQR30528_1. KEGG R01829; MetaNetX MNXR99461.
- D-fructose-1-phosphate <=> Glycerone-phosphate + D-Glyceraldehyde in the cytosol. D-Fructose 1-phosphate D-glyceraldehyde-3-phosphate-lyase (EC 4.1.2.13, 4.1.2.7), encoded by QQR30528_1. KEGG R02568; MetaNetX MNXR99460.
- 1,6-di-O-phosphonato-beta-D-fructofuranose <=> Glycerone-phosphate + Glyceraldehyde3-phosphate in the cytosol. beta-D-fructose-1,6-bisphosphate D-glyceraldehyde-3-phosphate-lyase (glycerone-phosphate-forming) (EC 4.1.2.13, 4.1.2.7), encoded by QQR30528_1.
- Phosphate + NAD + Glyceraldehyde3-phosphate <=> H+ + NADH + 1,3-Bisphospho-D-glycerate in the cytosol. D-Glyceraldehyde-3-phosphate:NAD+ oxidoreductase(phosphorylating) (EC 1.2.1.12), encoded by QQR30884_1. KEGG R01061; MetaNetX MNXR100040.
- ATP + 3-Phosphoglycerate <=> ADP + 1,3-Bisphospho-D-glycerate in the cytosol. ATP:3-phospho-D-glycerate 1-phosphotransferase (EC 2.7.2.3), encoded by QQR32111_1. KEGG R01512; MetaNetX MNXR102538.
- CTP + Sedoheptulose7-phosphate => H+ + CDP + Sedoheptulose 1,7-bisphosphate in the cytosol. CTP:Sedoheptulose 7-phosphate 1-phosphotransferase (EC 2.7.1.11), encoded by QQR29963_1 or QQR30126_1.
- CTP + D-Tagatose 6-phosphate => H+ + CDP + D-Tagatose 1,6-biphosphate in the cytosol. CTP:D-Tagatose 6-phosphate 1-phosphotransferase (EC 2.7.1.11), encoded by QQR29963_1 or QQR30126_1. KEGG R03237; MetaNetX MNXR108039.
- CTP + 6-O-phosphonato-beta-D-fructofuranose => H+ + CDP + 1,6-di-O-phosphonato-beta-D-fructofuranose in the cytosol. CTP:D-fructose-6-phosphate 1-phosphotransferase (EC 2.7.1.11), encoded by QQR29963_1 or QQR30126_1.
- H+ + UDP + Phosphoenolpyruvate => Pyruvate + UTP in the cytosol. UTP:pyruvate 2-O-phosphotransferase (EC 2.7.1.40), encoded by QQR28601_1. KEGG R00659; MetaNetX MNXR103372.
- UTP + D-fructose-6-phosphate => H+ + UDP + D-fructose-1,6-bisphosphate in the cytosol. UTP:D-fructose-6-phosphate 1-phosphotransferase (EC 2.7.1.11), encoded by QQR29963_1 or QQR30126_1. KEGG R00769; MetaNetX MNXR106676.
- UTP + Sedoheptulose7-phosphate => H+ + UDP + Sedoheptulose 1,7-bisphosphate in the cytosol. UTP:Sedoheptulose 7-phosphate 1-phosphotransferase (EC 2.7.1.11), encoded by QQR29963_1 or QQR30126_1.
- UTP + D-Tagatose 6-phosphate => H+ + UDP + D-Tagatose 1,6-biphosphate in the cytosol. UTP:D-Tagatose 6-phosphate 1-phosphotransferase (EC 2.7.1.11), encoded by QQR29963_1 or QQR30126_1. KEGG R03238; MetaNetX MNXR108040.
- UTP + 6-O-phosphonato-beta-D-fructofuranose => H+ + UDP + 1,6-di-O-phosphonato-beta-D-fructofuranose in the cytosol. UTP:D-fructose-6-phosphate 1-phosphotransferase (EC 2.7.1.11), encoded by QQR29963_1 or QQR30126_1.
- H+ + Phosphoenolpyruvate + IDP => Pyruvate + ITP in the cytosol. ITP:pyruvate 2-O-phosphotransferase (EC 2.7.1.40), encoded by QQR28601_1. KEGG R00724; MetaNetX MNXR103374.
- ITP + D-fructose-6-phosphate => H+ + IDP + D-fructose-1,6-bisphosphate in the cytosol. ITP:D-fructose-6-phosphate 1-phosphotransferase (EC 2.7.1.11), encoded by QQR29963_1 or QQR30126_1. KEGG R00770; MetaNetX MNXR106677.
- ITP + Sedoheptulose7-phosphate => H+ + IDP + Sedoheptulose 1,7-bisphosphate in the cytosol. ITP:Sedoheptulose 7-phosphate 1-phosphotransferase (EC 2.7.1.11), encoded by QQR29963_1 or QQR30126_1.
- ITP + D-Tagatose 6-phosphate => H+ + IDP + D-Tagatose 1,6-biphosphate in the cytosol. ITP:D-Tagatose 6-phosphate 1-phosphotransferase (EC 2.7.1.11), encoded by QQR29963_1 or QQR30126_1. KEGG R03239; MetaNetX MNXR108041.
- ITP + 6-O-phosphonato-beta-D-fructofuranose => H+ + IDP + 1,6-di-O-phosphonato-beta-D-fructofuranose in the cytosol. ITP:D-fructose-6-phosphate 1-phosphotransferase (EC 2.7.1.11), encoded by QQR29963_1 or QQR30126_1.
- H+ + Phosphoenolpyruvate + dADP => Pyruvate + dATP in the cytosol. dATP:pyruvate 2-O-phosphotransferase (EC 2.7.1.40), encoded by QQR28601_1. KEGG R01138; MetaNetX MNXR97145.
- H+ + Phosphoenolpyruvate + dGDP => Pyruvate + dGTP in the cytosol. dGTP:pyruvate 2-O-phosphotransferase (EC 2.7.1.40), encoded by QQR28601_1. KEGG R01858; MetaNetX MNXR95613.
- H+ + Phosphoenolpyruvate + NDP => Pyruvate + NTP in the cytosol. NTP:pyruvate O2-phosphotransferase (EC 2.7.1.40), encoded by QQR28601_1. KEGG R02320; MetaNetX MNXR107441.
- ATP + D-fructose-6-phosphate => H+ + ADP + D-fructose-1,6-bisphosphate in the cytosol. ATP:D-fructose-6-phosphate 1-phosphotransferase (EC 2.7.1.11), encoded by QQR29963_1 or QQR30126_1. KEGG R00756; MetaNetX MNXR106666.
- H2O + DPG => 2 H+ + Phosphate + 3-Phosphoglycerate in the cytosol. 2,3-bisphospho-D-glycerate 2-phosphohydrolase (EC 5.4.2.11, 3.1.3.13), no gene assigned.
- 2-Phospho-D-glycerate <=> 3-Phosphoglycerate in the cytosol. 2-Phospho-D-glycerate 2,3-phosphomutase (EC 5.4.2.12), encoded by QQR29236_1. KEGG R01518; MetaNetX MNXR102547.
- ATP + Sedoheptulose7-phosphate => H+ + ADP + Sedoheptulose 1,7-bisphosphate in the cytosol. ATP:Sedoheptulose 7-phosphate 1-phosphotransferase (EC 2.7.1.11), encoded by QQR29963_1 or QQR30126_1. KEGG R01843; MetaNetX MNXR102510.
- ATP + D-Tagatose 6-phosphate => H+ + ADP + D-Tagatose 1,6-biphosphate in the cytosol. ATP:D-tagatose-6-phosphate 1-phosphotransferase (EC 2.7.1.11), encoded by QQR29963_1 or QQR30126_1 or QQR31697_1. KEGG R03236; MetaNetX MNXR102509.
- 3-Phospho-D-erythronate <=> H2O + Phosphoenol-4-deoxy-3-tetrulosonate in the cytosol. 3-Phospho-D-erythronate hydro-lyase (EC 4.2.1.11), encoded by QQR29671_1. KEGG R04206; MetaNetX MNXR108733.
- ATP + 6-O-phosphonato-beta-D-fructofuranose => H+ + ADP + 1,6-di-O-phosphonato-beta-D-fructofuranose in the cytosol. ATP:D-fructose-6-phosphate 1-phosphotransferase (EC 2.7.1.11), encoded by QQR29963_1 or QQR30126_1.